Glycerophospholipid metabolism in Bacillus cereus HD73 (part 2 of 2)
Subsystem of AGORA2 Bacillus cereus HD73, a genome-scale metabolic model of Bacillus cereus HD73, version 2.01. It holds 203 reactions and 87 genes.

103. isotetradecanoyl-CDPdiacylglycerolsn-glycerol-3-phosphate 3-phosphatidyltransferase, EC 2.7.8.5
   CDP-1,2-diisotetradecanoylglycerol (12-methyl-tridecanoyl, iso-C14) + Glycerol 3-phosphate -> CMP + H+ + Phosphatidylglycerophosphate (12-methyltridecanoyl, iso-C14)  (cytosol)
   Genes: IG1_RS05760 or WP_001052967.1

104. isotetradecanoyl-Phosphatidylglycerophosphate phosphohydrolase, EC 3.1.3.27
   H2O + Phosphatidylglycerophosphate (12-methyltridecanoyl, iso-C14) -> Phosphatidylglycerol (12-methyltridecanoyl, iso-C14) + phosphate  (cytosol)
   Genes: WP_000665094.1 or (IG1_RS13165 or IG1_RS17500 or IG1_RS00730)

105. isotetradecanoyl-CDPdiacylglycerol-serine O-phosphatidyltransferase, EC 2.7.8.8
   CDP-1,2-diisotetradecanoylglycerol (12-methyl-tridecanoyl, iso-C14) + L-serine -> CMP + H+ + Phosphatidylserine (12-methyl-tridecanoyl, iso-C14)  (cytosol)
   Genes: WP_000483082.1 or IG1_RS15135 or WP_002060853.1 or WP_000285417.1 or IG1_RS07270 or IG1_RS12520

106. isotetradecanoyl-phosphatidylserine decarboxylase, EC 4.1.1.65
   H+ + Phosphatidylserine (12-methyl-tridecanoyl, iso-C14) -> CO2 + Phosphatidylethanolamine (12-methyl-tridecanoyl, iso-C14)  (cytosol)
   Genes: IG1_RS02855

107. isopentadecanoyl-glycerol-3-phosphate O-acyltransferase, EC 2.3.1.15
   Glycerol 3-phosphate + H+ + fa3coa,Iso-C15:0 CoA Isopentadecanoyl-CoA -> 1-isopentadecanoyl-sn-glycerol 3-phosphate (13-methyl-tetradecanoyl, iso-C15) + CoA  (cytosol)
   Genes: (WP_000258974.1 or WP_000610865.1) or (IG1_RS06675 and IG1_RS05400)

108. isopentadecanoyl-1-acylglycerol-3-phosphate O-acyltransferase, EC 2.3.1.51
   1-isopentadecanoyl-sn-glycerol 3-phosphate (13-methyl-tetradecanoyl, iso-C15) + fa3coa,Iso-C15:0 CoA Isopentadecanoyl-CoA -> CoA + H+ + 1,2-diisopentadecanoyl-sn-glycerol 3-phosphate (13-methyl-tetradecanoyl, iso-C15)  (cytosol)
   Genes: WP_000277777.1 or IG1_RS17175 or WP_000616577.1 or IG1_RS27085

109. isopentadecanoyl-phosphatidate cytidylyltransferase, EC 2.7.7.41
   CTP + H+ + 1,2-diisopentadecanoyl-sn-glycerol 3-phosphate (13-methyl-tetradecanoyl, iso-C15) -> CDP-1,2-diisopentadecanoylglycerol (13-methyl-tetradecanoyl, iso-C15) + Diphosphate  (cytosol)
   Genes: WP_000813592.1 or IG1_RS05560

110. isopentadecanoyl-CDPdiacylglycerolsn-glycerol-3-phosphate 3-phosphatidyltransferase, EC 2.7.8.5
   CDP-1,2-diisopentadecanoylglycerol (13-methyl-tetradecanoyl, iso-C15) + Glycerol 3-phosphate -> CMP + H+ + Phosphatidylglycerophosphate (13-methyltetradecanoyl, iso-C15)  (cytosol)
   Genes: IG1_RS05760 or WP_001052967.1

111. isopentadecanoyl-Phosphatidylglycerophosphate phosphohydrolase, EC 3.1.3.27
   H2O + Phosphatidylglycerophosphate (13-methyltetradecanoyl, iso-C15) -> Phosphatidylglycerol (13-methyltetradecanoyl, iso-C15) + phosphate  (cytosol)
   Genes: WP_000665094.1 or (IG1_RS17500 or IG1_RS13165 or IG1_RS00730)

112. isopentadecanoyl-CDPdiacylglycerol-serine O-phosphatidyltransferase, EC 2.7.8.8
   CDP-1,2-diisopentadecanoylglycerol (13-methyl-tetradecanoyl, iso-C15) + L-serine -> CMP + H+ + Phosphatidylserine (13-methyl-tetradecanoyl, iso-C15)  (cytosol)
   Genes: WP_000483082.1 or IG1_RS15135 or IG1_RS07270 or WP_002060853.1 or WP_000285417.1 or IG1_RS12520

113. isopentadecanoyl-phosphatidylserine decarboxylase, EC 4.1.1.65
   H+ + Phosphatidylserine (13-methyl-tetradecanoyl, iso-C15) -> CO2 + Phosphatidylethanolamine (13-methyl-tetradecanoyl, iso-C15)  (cytosol)
   Genes: IG1_RS02855

114. isohexadecanoyl-glycerol-3-phosphate O-acyltransferase, EC 2.3.1.15
   Glycerol 3-phosphate + H+ + fa6coa,Iso-C16:0 CoA Isohexadecanoyl-CoA -> 1-isohexadecanoyl-sn-glycerol 3-phosphate (14-methyl-pentadecanoyl, iso-C16) + CoA  (cytosol)
   Genes: (WP_000610865.1 or WP_000258974.1) or (IG1_RS05400 and IG1_RS06675)

115. isohexadecanoyl-1-acylglycerol-3-phosphate O-acyltransferase, EC 2.3.1.51
   1-isohexadecanoyl-sn-glycerol 3-phosphate (14-methyl-pentadecanoyl, iso-C16) + fa6coa,Iso-C16:0 CoA Isohexadecanoyl-CoA -> CoA + H+ + 1,2-diisohexadecanoyl-sn-glycerol 3-phosphate (14-methyl-pentadecanoyl, iso-C16)  (cytosol)
   Genes: IG1_RS27085 or IG1_RS17175 or WP_000277777.1 or WP_000616577.1

116. isohexadecanoyl-phosphatidate cytidylyltransferase, EC 2.7.7.41
   CTP + H+ + 1,2-diisohexadecanoyl-sn-glycerol 3-phosphate (14-methyl-pentadecanoyl, iso-C16) -> CDP-1,2-diisohexadecanoylglycerol (14-methyl-pentadecanoyl, iso-C16) + Diphosphate  (cytosol)
   Genes: IG1_RS05560 or WP_000813592.1

117. isohexadecanoyl-CDPdiacylglycerolsn-glycerol-3-phosphate 3-phosphatidyltransferase, EC 2.7.8.5
   CDP-1,2-diisohexadecanoylglycerol (14-methyl-pentadecanoyl, iso-C16) + Glycerol 3-phosphate -> CMP + H+ + Phosphatidylglycerophosphate (14-methylpentadecanoyl, iso-C16)  (cytosol)
   Genes: IG1_RS05760 or WP_001052967.1

118. isohexadecanoyl-Phosphatidylglycerophosphate phosphohydrolase, EC 3.1.3.27
   H2O + Phosphatidylglycerophosphate (14-methylpentadecanoyl, iso-C16) -> Phosphatidylglycerol (14-methylpentadecanoyl, iso-C16) + phosphate  (cytosol)
   Genes: WP_000665094.1 or (IG1_RS17500 or IG1_RS13165 or IG1_RS00730)

119. isohexadecanoyl-CDPdiacylglycerol-serine O-phosphatidyltransferase, EC 2.7.8.8
   CDP-1,2-diisohexadecanoylglycerol (14-methyl-pentadecanoyl, iso-C16) + L-serine -> CMP + H+ + Phosphatidylserine (14-methyl-pentadecanoyl, iso-C16)  (cytosol)
   Genes: IG1_RS12520 or IG1_RS07270 or WP_002060853.1 or WP_000285417.1 or IG1_RS15135 or WP_000483082.1

120. isohexadecanoyl-phosphatidylserine decarboxylase, EC 4.1.1.65
   H+ + Phosphatidylserine (14-methyl-pentadecanoyl, iso-C16) -> CO2 + Phosphatidylethanolamine (14-methyl-pentadecanoyl, iso-C16)  (cytosol)
   Genes: IG1_RS02855

121. isoheptadecanoyl-glycerol-3-phosphate O-acyltransferase, EC 2.3.1.15
   Glycerol 3-phosphate + fa11coa, Iso-C17:0 CoA Isoheptadecanoyl-CoA -> 1-isoheptadecanoyl-sn-glycerol 3-phosphate (15-methyl-hexadecanoyl, iso-C17) + CoA  (cytosol)
   Genes: (WP_000610865.1 or WP_000258974.1) or (IG1_RS06675 and IG1_RS05400)

122. isoheptadecanoyl-1-acylglycerol-3-phosphate O-acyltransferase, EC 2.3.1.51
   1-isoheptadecanoyl-sn-glycerol 3-phosphate (15-methyl-hexadecanoyl, iso-C17) + fa11coa, Iso-C17:0 CoA Isoheptadecanoyl-CoA -> CoA + 1,2-diisoheptadecanoyl-sn-glycerol 3-phosphate (15-methyl-hexadecanoyl, iso-C17)  (cytosol)
   Genes: WP_000277777.1 or IG1_RS17175 or WP_000616577.1 or IG1_RS27085

123. isoheptadecanoyl-phosphatidate cytidylyltransferase, EC 2.7.7.41
   CTP + H+ + 1,2-diisoheptadecanoyl-sn-glycerol 3-phosphate (15-methyl-hexadecanoyl, iso-C17) -> CDP-1,2-diisoheptadecanoylglycerol (15-methyl-hexadecanoyl, iso-C17) + Diphosphate  (cytosol)
   Genes: WP_000813592.1 or IG1_RS05560

124. isoheptadecanoyl-CDPdiacylglycerolsn-glycerol-3-phosphate 3-phosphatidyltransferase, EC 2.7.8.5
   CDP-1,2-diisoheptadecanoylglycerol (15-methyl-hexadecanoyl, iso-C17) + Glycerol 3-phosphate -> CMP + H+ + Phosphatidylglycerophosphate (15-methyl-hexadecanoyl, iso-C17)  (cytosol)
   Genes: WP_001052967.1 or IG1_RS05760

125. isoheptadecanoyl-Phosphatidylglycerophosphate phosphohydrolase, EC 3.1.3.27
   H2O + Phosphatidylglycerophosphate (15-methyl-hexadecanoyl, iso-C17) -> Phosphatidylglycerol (15-methyl-hexadecanoyl, iso-C17) + phosphate  (cytosol)
   Genes: WP_000665094.1 or (IG1_RS17500 or IG1_RS00730 or IG1_RS13165)

126. isoheptadecanoyl-CDPdiacylglycerol-serine O-phosphatidyltransferase, EC 2.7.8.8
   CDP-1,2-diisoheptadecanoylglycerol (15-methyl-hexadecanoyl, iso-C17) + L-serine -> CMP + H+ + Phosphatidylserine (15-methyl-hexadecanoyl, iso-C17)  (cytosol)
   Genes: WP_000483082.1 or IG1_RS15135 or WP_002060853.1 or WP_000285417.1 or IG1_RS07270 or IG1_RS12520

127. isoheptadecanoyl-phosphatidylserine decarboxylase, EC 4.1.1.65
   H+ + Phosphatidylserine (15-methyl-hexadecanoyl, iso-C17) -> CO2 + Phosphatidylethanolamine (15-methyl-hexadecanoyl, iso-C17)  (cytosol)
   Genes: IG1_RS02855

128. isoheptadecanoyl-phosphatidic acid phosphatase, EC 3.1.3.4
   H2O + 1,2-diisoheptadecanoyl-sn-glycerol 3-phosphate (15-methyl-hexadecanoyl, iso-C17) -> 1,2-Diisoheptadecanoyl-sn-glycerol + phosphate  (cytosol)

129. isoheptadecanoyl-Diacylglycerol kinase, EC 2.7.1.107
   1,2-Diisoheptadecanoyl-sn-glycerol + ATP -> ADP + H+ + 1,2-diisoheptadecanoyl-sn-glycerol 3-phosphate (15-methyl-hexadecanoyl, iso-C17)  (cytosol)
   Genes: WP_000085777.1 or WP_000715469.1 or IG1_RS03045 or WP_000977679.1

130. glycerol-3-phosphate cytidylyltransferase, EC 2.7.7.39
   CTP + Glycerol 3-phosphate + H+ -> CDPglycerol + Diphosphate  (cytosol)

131. Glycerol-3-Phosphate Dehydrogenase (NAD), EC 1.1.1.94
   Glycerol 3-phosphate + NAD+ <-> Dihydroxyacetone phosphate + H+ + NADH  (cytosol)
   Genes: IG1_RS12075 or IG1_RS12075

132. Alkaline Phosphatase, EC 3.1.3.1
   Dihydroxyacetone phosphate + H2O -> glycerone + phosphate  (cytosol)
   Genes: WP_000434873.1 or WP_000418920.1 or WP_000435017.1 or WP_000714912.1 or WP_000935930.1 or IG1_RS19630 or WP_000454752.1 or WP_000880691.1 or WP_000750566.1 or IG1_RS02815

133. dihydroxyacetone kinase, EC 2.7.1.29
   ATP + glycerone -> ADP + Dihydroxyacetone phosphate + H+  (cytosol)
   Genes: IG1_RS15035

134. Acyl-CoA:glycerone-phosphate O-acyltransferase
   Acyl coenzyme A + Dihydroxyacetone phosphate <-> 1-acylglycerone 3-phosphate(2-) + CoA + H+  (cytosol)
   Genes: WP_001121537.1 or IG1_RS21730

135. glycerol-3-phosphate dehydrogenase (NADP), EC 1.1.1.94
   Glycerol 3-phosphate + NADP+ -> Dihydroxyacetone phosphate + H+ + NADPH  (cytosol)
   Genes: IG1_RS12075 or IG1_RS12075

136. glycerol-3-phosphate dehydrogenase (ubiquinone-8), EC 1.1.99.5
   Glycerol 3-phosphate + Ubiquinone-8 -> Dihydroxyacetone phosphate + Ubiquinol-8  (cytosol)
   Genes: WP_000672799.1

137. glycerol-3-phosphate dehydrogenase (menaquinone-8), EC 1.1.99.5
   Glycerol 3-phosphate + Menaquinone 8 -> Dihydroxyacetone phosphate + Menaquinol 8  (cytosol)
   Genes: IG1_RS14770

138. glycerol-3-phosphate dehydrogenase (demethylmenaquinone-8), EC 1.1.99.5
   2-Demethylmenaquinone 8 + Glycerol 3-phosphate -> 2-Demethylmenaquinol 8 + Dihydroxyacetone phosphate  (cytosol)
   Genes: IG1_RS14770

139. glycerol 3 phosphate dehydrogenase FAD irreversible
   FAD + Glycerol 3-phosphate -> Dihydroxyacetone phosphate + FADH2  (cytosol)
   Genes: IG1_RS14770 or WP_000672799.1

140. Phosphatidylserine syntase (n-C14:0), EC 2.7.8.8
   CDP-1,2-ditetradecanoylglycerol + L-serine -> CMP + H+ + phosphatidylserine (ditetradecanoyl, n-C14:0)  (cytosol)
   Genes: WP_002060853.1 or IG1_RS07270 or WP_000285417.1 or IG1_RS12520 or WP_000483082.1 or IG1_RS15135

141. Phosphatidylserine decarboxylase (n-C14:0), EC 4.1.1.65
   H+ + phosphatidylserine (ditetradecanoyl, n-C14:0) -> CO2 + phosphatidylethanolamine (ditetradecanoyl, n-C14:0)  (cytosol)
   Genes: IG1_RS02855

142. anteisopentadecanoyl-UDP-glucosyltransferase (monoglucosyl)
   1,2-Dianteisopentadecanoyl-sn-glycerol + UDPglucose <-> H+ + Monoglucosyl-1,2 dianteisopentadecanoylglycerol + UDP  (cytosol)
   Genes: IG1_RS24090

143. anteisopentadecanoyl-UDP-glucosyltransferase (diglucosyl)
   Monoglucosyl-1,2 dianteisopentadecanoylglycerol + UDPglucose <-> Diglucosyl-1,2 dianteisopentadecanoylglycerol + H+ + UDP  (cytosol)
   Genes: IG1_RS24090

144. apolipoprotein N acyl transferase, EC 2.3.1.-
   Acetyl-CoA + H2O + 2,3,4,5-Tetrahydrodipicolinate <-> N Acetyl L 2 amino 6 oxopimelate + CoA  (cytosol)
   Genes: 1053200.3.894.peg

145. 6-carboxyhexanoate-CoA ligase, EC 6.2.1.14
   ATP + CoA + Pimelate -> AMP + Pimeloyl-CoA + Diphosphate  (cytosol)

146. CTP:D-fructose-6-phosphate 1-phosphotransferase
   CTP + D-Fructose 6-phosphate <-> CDP + D-Fructose 1,6-bisphosphate + H+  (cytosol)
   Genes: WP_000148218.1 or IG1_RS30090 or IG1_RS30095

147. 1,2-Diacyl-3-beta-D-galactosyl-sn-glycerol acylhydrolase
   D-Galactosyldiacylglycerol + 2 H2O <-> Galactosylglycerol + 2 R total + 2 H+  (cytosol)
   Genes: IG1_RS08970

148. diacylglycerol kinase (n-C12:0), EC 2.7.1.107
   1,2-Diacyl-sn-glycerol (didodecanoyl, n-C12:0) + ATP -> ADP + H+ + 1,2-didodecanoyl-sn-glycerol 3-phosphate  (cytosol)
   Genes: WP_000085777.1 or WP_000715469.1 or IG1_RS03045 or WP_000977679.1

149. diacylglycerol kinase (n-C14:0), EC 2.7.1.107
   1,2-Diacyl-sn-glycerol (ditetradecanoyl, n-C14:0) + ATP -> ADP + H+ + 1,2-ditetradecanoyl-sn-glycerol 3-phosphate  (cytosol)
   Genes: WP_000977679.1 or IG1_RS03045 or WP_000715469.1 or WP_000085777.1

150. diacylglycerol kinase (n-C14:1), EC 2.7.1.107
   1,2-Diacyl-sn-glycerol (ditetradec-7-enoyl, n-C14:1) + ATP -> ADP + H+ + 1,2-ditetradec-7-enoyl-sn-glycerol 3-phosphate  (cytosol)
   Genes: WP_000085777.1 or WP_000715469.1 or IG1_RS03045 or WP_000977679.1

151. diacylglycerol kinase (n-C16:0), EC 2.7.1.107
   1,2-Diacyl-sn-glycerol (dihexadecanoyl, n-C16:0) + ATP -> ADP + H+ + 1,2-dihexadecanoyl-sn-glycerol 3-phosphate  (cytosol)
   Genes: WP_000085777.1 or WP_000715469.1 or IG1_RS03045 or WP_000977679.1

152. diacylglycerol kinase (n-C16:1), EC 2.7.1.107
   1,2-Diacyl-sn-glycerol (dihexadec-9-enoyl, n-C16:1) + ATP -> ADP + H+ + 1,2-dihexadec-9-enoyl-sn-glycerol 3-phosphate  (cytosol)
   Genes: WP_000977679.1 or IG1_RS03045 or WP_000715469.1 or WP_000085777.1

153. diacylglycerol kinase (n-C18:1), EC 2.7.1.107
   1,2-Diacyl-sn-glycerol (dioctadec-11-enoyl, n-C18:1) + ATP -> ADP + H+ + 1,2-dioctadec-11-enoyl-sn-glycerol 3-phosphate  (cytosol)
   Genes: WP_000977679.1 or IG1_RS03045 or WP_000715469.1 or WP_000085777.1

154. Ethanolamine-Phosphate Cytidylyltransferase, EC 2.7.7.14
   (2-Aminoethyl)phosphonate + CTP + H+ -> CMP-2-aminoethylphosphonate + Diphosphate  (cytosol)
   Genes: IG1_RS02885

155. Glycerophosphodiester Phosphodiesterase (Glycerophosphocholine), EC 3.1.4.2, 3.1.4.46
   sn-Glycero-3-phosphocholine + H2O -> Choline + Glycerol 3-phosphate + H+  (cytosol)
   Genes: (IG1_RS03720 or IG1_RS23590 or WP_001164700.1 or WP_001226344.1 or WP_000725523.1 or IG1_RS21885) or (IG1_RS07345 or IG1_RS09290)

156. Choline dehydrogenase (NADP)
   Choline + NADP+ <-> betaine aldehyde + H+ + NADPH  (cytosol)
   Genes: WP_001158668.1 or WP_000644549.1 or WP_000901744.1 or IG1_RS17300 or WP_000645260.1 or IG1_RS09210 or IG1_RS02690

157. Phosphatidylcholine:Sterol O-Acyltransferase, EC 2.3.1.43
   cholesterol + Phosphatidylcholine -> lysophosphatidylcholine + cholesterol ester  (cytosol)
   Genes: IG1_RS03995 or WP_001077292.1

158. Lysolecithin 2,3-acylmutase
   2-Acyl-Sn-Glycero-3-Phosphocholine <-> lysophosphatidylcholine  (cytosol)
   Genes: WP_000521476.1 or IG1_RS27260

159. Lysoplasmalogen Ethanolamine Phosphohydrolase, EC 3.1.4.38
   1-(1-Alkenyl)-Sn-Glycero-3-Phosphoethanolamine + H2O -> 1-(1-Alkenyl)-Sn-Glycerol + O-phosphonatoethanaminium(1-) + H+  (cytosol)
   Genes: WP_000676802.1

160. Phosphoethanolamine Cytidyltransferase, EC 2.7.7.14
   CTP + O-phosphonatoethanaminium(1-) + H+ -> CDP-ethanolamine(1-) + Diphosphate  (cytosol)
   Genes: IG1_RS02885

161. Alkyl Acylglycerol Phosphoethanolamine Transferase
   1-alkyl 2-acylglycerol + CDP-ethanolamine(1-) + H+ -> 1-alkyl 2-acylglycerol 3-phosphoethanolamine + CMP + H2O  (cytosol)
   Genes: WP_000893060.1 or IG1_RS05100

162. anteisopentadecanoyl-Diacylglycerol kinase, EC 2.7.1.107
   1,2-Dianteisopentadecanoyl-sn-glycerol + ATP -> ADP + H+ + 1,2-dianteisopentadecanoyl-sn-glycerol 3-phosphate (12-methyl-tetradecanoyl, anteiso-C15)  (cytosol)
   Genes: IG1_RS03045 or WP_000977679.1 or WP_000085777.1 or WP_000715469.1

163. isohexadecanoyl-Diacylglycerol kinase, EC 2.7.1.107
   1,2-Diisohexadecanoyl-sn-glycerol + ATP -> ADP + H+ + 1,2-diisohexadecanoyl-sn-glycerol 3-phosphate (14-methyl-pentadecanoyl, iso-C16)  (cytosol)
   Genes: WP_000715469.1 or WP_000085777.1 or WP_000977679.1 or IG1_RS03045

164. isopentadecanoyl-Diacylglycerol kinase, EC 2.7.1.107
   1,2-Diisopentadecanoyl-sn-glycerol + ATP -> ADP + H+ + 1,2-diisopentadecanoyl-sn-glycerol 3-phosphate (13-methyl-tetradecanoyl, iso-C15)  (cytosol)
   Genes: WP_000977679.1 or IG1_RS03045 or WP_000715469.1 or WP_000085777.1

165. isotetradecanoyl-Diacylglycerol kinase, EC 2.7.1.107
   1,2-Diisotetradecanoyl-sn-glycerol + ATP -> ADP + H+ + 1,2-diisotetradecanoyl-sn-glycerol 3-phosphate (12-methyl-tridecanoyl, iso-C14)  (cytosol)
   Genes: WP_000977679.1 or IG1_RS03045 or WP_000715469.1 or WP_000085777.1

166. Lysophospholipase L1 (2-acylglycerophosphoethanolamine, n-C12:0), EC 3.1.1.5
   1-Acyl-sn-glycero-3-phosphoethanolamine (n-C12:0) + H2O -> laurate + sn-Glycero-3-phosphoethanolamine + H+  (cytosol)
   Genes: IG1_RS10610 or IG1_RS00740 or WP_000877563.1 or IG1_RS04470

167. Glycerophosphodiester phosphodiesterase (Glycerophosphoethanolamine), EC 3.1.4.46
   sn-Glycero-3-phosphoethanolamine + H2O -> Ethanolamine + Glycerol 3-phosphate + H+  (cytosol)
   Genes: (IG1_RS23590 or IG1_RS03720 or WP_001164700.1 or IG1_RS21885 or WP_000725523.1 or WP_001226344.1) or (IG1_RS07345 or IG1_RS09290)

168. Lysophospholipase L1 (2-acylglycerophosphoethanolamine, n-C14:0), EC 3.1.1.5
   1-Acyl-sn-glycero-3-phosphoethanolamine (n-C14:0) + H2O -> sn-Glycero-3-phosphoethanolamine + H+ + tetradecanoate (n-C14:0)  (cytosol)
   Genes: IG1_RS10610 or IG1_RS00740 or WP_000877563.1 or IG1_RS04470

169. Lysophospholipase L1 (2-acylglycerophosphoethanolamine, n-C14:1), EC 3.1.1.5
   1-Acyl-sn-glycero-3-phosphoethanolamine (n-C14:1) + H2O -> sn-Glycero-3-phosphoethanolamine + H+ + tetradecenoate (n-C14:1)  (cytosol)
   Genes: IG1_RS10610 or IG1_RS00740 or WP_000877563.1 or IG1_RS04470

170. Lysophospholipase L1 (2-acylglycerophosphoethanolamine, n-C16:0), EC 3.1.1.5
   1-Acyl-sn-glycero-3-phosphoethanolamine (n-C16:0) + H2O -> sn-Glycero-3-phosphoethanolamine + H+ + Hexadecanoate (n-C16:0)  (cytosol)
   Genes: WP_000877563.1 or IG1_RS00740 or IG1_RS10610 or IG1_RS04470

171. Lysophospholipase L1 (2-acylglycerophosphoethanolamine, n-C16:1), EC 3.1.1.5
   1-Acyl-sn-glycero-3-phosphoethanolamine (n-C16:1) + H2O -> sn-Glycero-3-phosphoethanolamine + H+ + Hexadecenoate (n-C16:1)  (cytosol)
   Genes: IG1_RS00740 or IG1_RS10610 or WP_000877563.1 or IG1_RS04470

172. Lysophospholipase L1 (2-acylglycerophosphoethanolamine, n-C18:0), EC 3.1.1.5
   1-Acyl-sn-glycero-3-phosphoethanolamine (n-C18:0) + H2O -> sn-Glycero-3-phosphoethanolamine + H+ + octadecanoate (n-C18:0)  (cytosol)
   Genes: WP_000877563.1 or IG1_RS00740 or IG1_RS10610 or IG1_RS04470

173. Lysophospholipase L1 (2-acylglycerophosphoethanolamine, n-C18:1), EC 3.1.1.5
   1-Acyl-sn-glycero-3-phosphoethanolamine (n-C18:1) + H2O -> sn-Glycero-3-phosphoethanolamine + H+ + octadecenoate (n-C18:1)  (cytosol)
   Genes: IG1_RS04470 or IG1_RS10610 or IG1_RS00740 or WP_000877563.1

174. Lysophospholipase L1 (2-acylglycerophosphoglycerol, n-C12:0), EC 3.1.1.5
   1-Acyl-sn-glycero-3-phosphoglycerol (n-C12:0) + H2O -> laurate + Glycerophosphoglycerol + H+  (cytosol)
   Genes: IG1_RS00740 or IG1_RS10610 or WP_000877563.1 or IG1_RS04470

175. Glycerophosphodiester phosphodiesterase (Glycerophosphoglycerol), EC 3.1.4.46
   Glycerophosphoglycerol + H2O -> Glycerol 3-phosphate + Glycerol + H+  (cytosol)
   Genes: (IG1_RS23590 or IG1_RS03720 or WP_001164700.1 or WP_001226344.1 or WP_000725523.1 or IG1_RS21885) or (IG1_RS09290 or IG1_RS07345)

176. Lysophospholipase L1 (2-acylglycerophosphoglycerol, n-C14:0), EC 3.1.1.5
   1-Acyl-sn-glycero-3-phosphoglycerol (n-C14:0) + H2O -> Glycerophosphoglycerol + H+ + tetradecanoate (n-C14:0)  (cytosol)
   Genes: IG1_RS04470 or IG1_RS00740 or IG1_RS10610 or WP_000877563.1

177. Lysophospholipase L1 (2-acylglycerophosphoglycerol, n-C14:1), EC 3.1.1.5
   1-Acyl-sn-glycero-3-phosphoglycerol (n-C14:1) + H2O -> Glycerophosphoglycerol + H+ + tetradecenoate (n-C14:1)  (cytosol)
   Genes: IG1_RS04470 or IG1_RS10610 or IG1_RS00740 or WP_000877563.1

178. Lysophospholipase L1 (2-acylglycerophosphoglycerol, n-C16:0), EC 3.1.1.5
   1-Acyl-sn-glycero-3-phosphoglycerol (n-C16:0) + H2O -> Glycerophosphoglycerol + H+ + Hexadecanoate (n-C16:0)  (cytosol)
   Genes: WP_000877563.1 or IG1_RS10610 or IG1_RS00740 or IG1_RS04470

179. Lysophospholipase L1 (2-acylglycerophosphoglycerol, n-C16:1), EC 3.1.1.5
   1-Acyl-sn-glycero-3-phosphoglycerol (n-C16:1) + H2O -> Glycerophosphoglycerol + H+ + Hexadecenoate (n-C16:1)  (cytosol)
   Genes: IG1_RS04470 or IG1_RS00740 or IG1_RS10610 or WP_000877563.1

180. Lysophospholipase L1 (2-acylglycerophosphoglycerol, n-C18:0), EC 3.1.1.5
   1-Acyl-sn-glycero-3-phosphoglycerol (n-C18:0) + H2O -> Glycerophosphoglycerol + H+ + octadecanoate (n-C18:0)  (cytosol)
   Genes: IG1_RS10610 or IG1_RS00740 or WP_000877563.1 or IG1_RS04470

181. Lysophospholipase L1 (2-acylglycerophosphoglycerol, n-C18:1), EC 3.1.1.5
   1-Acyl-sn-glycero-3-phosphoglycerol (n-C18:1) + H2O -> Glycerophosphoglycerol + H+ + octadecenoate (n-C18:1)  (cytosol)
   Genes: IG1_RS04470 or WP_000877563.1 or IG1_RS00740 or IG1_RS10610

182. Lysophospholipase L2 (2-acylglycerophosphotidate, n-C12:0), EC 3.1.1.5
   2-dodecanoyl-sn-glycerol 3-phosphate + H2O -> laurate + Glycerol 3-phosphate + 2 H+  (cytosol)
   Genes: IG1_RS04470 or WP_000877563.1 or IG1_RS10610 or IG1_RS00740

183. Lysophospholipase L2 (2-acylglycerophosphotidate, n-C14:0), EC 3.1.1.5
   2-tetradecanoyl-sn-glycerol 3-phosphate + H2O -> Glycerol 3-phosphate + 2 H+ + tetradecanoate (n-C14:0)  (cytosol)
   Genes: IG1_RS10610 or IG1_RS00740 or WP_000877563.1 or IG1_RS04470

184. Lysophospholipase L2 (2-acylglycerophosphotidate, n-C14:1), EC 3.1.1.5
   2-tetradec-7-enoyl-sn-glycerol 3-phosphate + H2O -> Glycerol 3-phosphate + 2 H+ + tetradecenoate (n-C14:1)  (cytosol)
   Genes: WP_000877563.1 or IG1_RS10610 or IG1_RS00740 or IG1_RS04470

185. Lysophospholipase L2 (2-acylglycerophosphotidate, n-C16:0), EC 3.1.1.5
   2-hexadecanoyl-sn-glycerol 3-phosphate + H2O -> Glycerol 3-phosphate + 2 H+ + Hexadecanoate (n-C16:0)  (cytosol)
   Genes: WP_000877563.1 or IG1_RS00740 or IG1_RS10610 or IG1_RS04470

186. Lysophospholipase L2 (2-acylglycerophosphotidate, n-C16:1), EC 3.1.1.5
   2-hexadec-9-enoyl-sn-glycerol 3-phosphate + H2O -> Glycerol 3-phosphate + 2 H+ + Hexadecenoate (n-C16:1)  (cytosol)
   Genes: WP_000877563.1 or IG1_RS00740 or IG1_RS10610 or IG1_RS04470

187. Lysophospholipase L2 (2-acylglycerophosphotidate, n-C18:0), EC 3.1.1.5
   2-octadecanoyl-sn-glycerol 3-phosphate + H2O -> Glycerol 3-phosphate + 2 H+ + octadecanoate (n-C18:0)  (cytosol)
   Genes: IG1_RS04470 or WP_000877563.1 or IG1_RS00740 or IG1_RS10610

188. Lysophospholipase L2 (2-acylglycerophosphotidate, n-C18:1), EC 3.1.1.5
   2-octadec-11-enoyl-sn-glycerol 3-phosphate + H2O -> Glycerol 3-phosphate + 2 H+ + octadecenoate (n-C18:1)  (cytosol)
   Genes: WP_000877563.1 or IG1_RS00740 or IG1_RS10610 or IG1_RS04470

189. Lysophospholipase L2 (2-acylglycerophosphoethanolamine, n-C12:0), EC 3.1.1.5
   2-Acyl-sn-glycero-3-phosphoethanolamine (n-C12:0) + H2O -> laurate + sn-Glycero-3-phosphoethanolamine + H+  (cytosol)
   Genes: WP_000877563.1 or IG1_RS10610 or IG1_RS00740 or IG1_RS04470

190. Lysophospholipase L2 (2-acylglycerophosphoethanolamine, n-C14:0), EC 3.1.1.5
   2-Acyl-sn-glycero-3-phosphoethanolamine (n-C14:0) + H2O -> sn-Glycero-3-phosphoethanolamine + H+ + tetradecanoate (n-C14:0)  (cytosol)
   Genes: IG1_RS04470 or WP_000877563.1 or IG1_RS10610 or IG1_RS00740

191. Lysophospholipase L2 (2-acylglycerophosphoethanolamine, n-C14:1), EC 3.1.1.5
   2-Acyl-sn-glycero-3-phosphoethanolamine (n-C14:1) + H2O -> sn-Glycero-3-phosphoethanolamine + H+ + tetradecenoate (n-C14:1)  (cytosol)
   Genes: IG1_RS04470 or IG1_RS00740 or IG1_RS10610 or WP_000877563.1

192. Lysophospholipase L2 (2-acylglycerophosphoethanolamine, n-C16:0), EC 3.1.1.5
   2-Acyl-sn-glycero-3-phosphoethanolamine (n-C16:0) + H2O -> sn-Glycero-3-phosphoethanolamine + H+ + Hexadecanoate (n-C16:0)  (cytosol)
   Genes: WP_000877563.1 or IG1_RS00740 or IG1_RS10610 or IG1_RS04470

193. Lysophospholipase L2 (2-acylglycerophosphoethanolamine, n-C16:1), EC 3.1.1.5
   2-Acyl-sn-glycero-3-phosphoethanolamine (n-C16:1) + H2O -> sn-Glycero-3-phosphoethanolamine + H+ + Hexadecenoate (n-C16:1)  (cytosol)
   Genes: IG1_RS04470 or IG1_RS00740 or IG1_RS10610 or WP_000877563.1

194. Lysophospholipase L2 (2-acylglycerophosphoethanolamine, n-C18:0), EC 3.1.1.5
   2-Acyl-sn-glycero-3-phosphoethanolamine (n-C18:0) + H2O -> sn-Glycero-3-phosphoethanolamine + H+ + octadecanoate (n-C18:0)  (cytosol)
   Genes: IG1_RS04470 or WP_000877563.1 or IG1_RS00740 or IG1_RS10610

195. Lysophospholipase L2 (2-acylglycerophosphoethanolamine, n-C18:1), EC 3.1.1.5
   2-Acyl-sn-glycero-3-phosphoethanolamine (n-C18:1) + H2O -> sn-Glycero-3-phosphoethanolamine + H+ + octadecenoate (n-C18:1)  (cytosol)
   Genes: IG1_RS00740 or IG1_RS10610 or WP_000877563.1 or IG1_RS04470

196. Lysophospholipase L2 (2-acylglycerophosphoglycerol, n-C12:0), EC 3.1.1.5
   2-Acyl-sn-glycero-3-phosphoglycerol (n-C12:0) + H2O -> laurate + Glycerophosphoglycerol + H+  (cytosol)
   Genes: IG1_RS04470 or WP_000877563.1 or IG1_RS00740 or IG1_RS10610

197. Lysophospholipase L2 (2-acylglycerophosphoglycerol, n-C14:0), EC 3.1.1.5
   2-Acyl-sn-glycero-3-phosphoglycerol (n-C14:0) + H2O -> Glycerophosphoglycerol + H+ + tetradecanoate (n-C14:0)  (cytosol)
   Genes: WP_000877563.1 or IG1_RS10610 or IG1_RS00740 or IG1_RS04470

198. Lysophospholipase L2 (2-acylglycerophosphoglycerol, n-C14:1), EC 3.1.1.5
   2-Acyl-sn-glycero-3-phosphoglycerol (n-C14:1) + H2O -> Glycerophosphoglycerol + H+ + tetradecenoate (n-C14:1)  (cytosol)
   Genes: WP_000877563.1 or IG1_RS10610 or IG1_RS00740 or IG1_RS04470

199. Lysophospholipase L2 (2-acylglycerophosphoglycerol, n-C16:0), EC 3.1.1.5
   2-Acyl-sn-glycero-3-phosphoglycerol (n-C16:0) + H2O -> Glycerophosphoglycerol + H+ + Hexadecanoate (n-C16:0)  (cytosol)
   Genes: IG1_RS00740 or IG1_RS10610 or WP_000877563.1 or IG1_RS04470

200. Lysophospholipase L2 (2-acylglycerophosphoglycerol, n-C16:1), EC 3.1.1.5
   2-Acyl-sn-glycero-3-phosphoglycerol (n-C16:1) + H2O -> Glycerophosphoglycerol + H+ + Hexadecenoate (n-C16:1)  (cytosol)
   Genes: IG1_RS00740 or IG1_RS10610 or WP_000877563.1 or IG1_RS04470

201. Lysophospholipase L2 (2-acylglycerophosphoglycerol, n-C18:0), EC 3.1.1.5
   2-Acyl-sn-glycero-3-phosphoglycerol (n-C18:0) + H2O -> Glycerophosphoglycerol + H+ + octadecanoate (n-C18:0)  (cytosol)
   Genes: IG1_RS04470 or WP_000877563.1 or IG1_RS10610 or IG1_RS00740

202. Lysophospholipase L2 (2-acylglycerophosphoglycerol, n-C18:1), EC 3.1.1.5
   2-Acyl-sn-glycero-3-phosphoglycerol (n-C18:1) + H2O -> Glycerophosphoglycerol + H+ + octadecenoate (n-C18:1)  (cytosol)
   Genes: WP_000877563.1 or IG1_RS00740 or IG1_RS10610 or IG1_RS04470

203. CTP:N-methylethanolamine-phosphate cytidylyltransferase
   N-methylethanolaminium phosphate(1-) + CTP + H+ <-> CDP-N-methylethanolamine + Diphosphate  (cytosol)
   Genes: WP_000288282.1 or IG1_RS27645